One subsystem of 2702.473 (emmamglass/bacterialvaginosis_interactions), a genome-scale metabolic model of Gardnerella vaginalis: 5 reactions and 5 genes.
The model file names no subsystems; reactions are grouped by the subsystem or pathway that their identifiers have in BiGG, VMH, KEGG or MetaCyc, so a group may be only a fragment of its pathway.
Identifiers like dat:HRM2_08670 are KEGG genes, often of other species, which seem to stand in for this genome's matching genes.

- D-Mannitol + Protein N-pros-phosphohistidine ⇌ Protein histidine + 1-O-phosphonato-D-mannitol in the cytosol. Protein-N(pai)-phosphohistidine:sugar N(pai)-phosphotransferase (EC 2.7.1.69), encoded by dat:HRM2_08670.
- GTP + D-Mannose1-phosphate → GDP-mannose + PPi in the cytosol. Mannose-1-Phosphate Guanylyltransferase (EC 2.7.7.13), encoded by ful:C4N20_04100.
- D-Mannose1-phosphate ⇌ D-mannose-6-phosphate in the cytosol. D-Mannose 6-phosphate 1,6-phosphomutase (EC 5.4.2.8), encoded by fsl:EJO69_03760.
- ATP + D-Fructose ⇌ ADP + H+ + 6-O-phosphonato-beta-D-fructofuranose in the cytosol. ATP:D-fructose 6-phosphotransferase (EC 2.7.1.1, 2.7.1.4), encoded by gva:HMPREF0424_0462.
- D-fructose-1-phosphate ⇌ D-Glyceraldehyde + Glycerone-phosphate in the cytosol. D-Fructose 1-phosphate D-glyceraldehyde-3-phosphate-lyase (EC 4.1.2.13), encoded by gva:HMPREF0424_0114.

Subsystem: Fructose and mannose metabolism